bin8.mdl (vicru93/Community-scale-metabolic-modelling-in-AD): Pantothenate and CoA biosynthesis
Organism: an organism or community that the file does not name
3 reactions and 6 genes.
The model file names no subsystems; reactions are grouped by the subsystem or pathway that their identifiers have in BiGG, VMH, KEGG or MetaCyc, so a group may be only a fragment of its pathway.

1. ATP:pantetheine-4'-phosphate adenylyltransferase, EC 2.7.7.3
   ATP + Phosphopantetheine → PPi + Dephospho-CoA  (cytosol)
   Genes: bin8_SPAdes_re-assembly_contigs.fa_assembly.RAST.CDS.646 and bin8_SPAdes_re-assembly_contigs.fa_assembly.RAST.CDS.646_mRNA

2. ATP:dephospho-CoA 3'-phosphotransferase, EC 2.7.1.24
   ATP + Dephospho-CoA → ADP + CoA + H+  (cytosol)
   Genes: bin8_SPAdes_re-assembly_contigs.fa_assembly.RAST.CDS.1157 and bin8_SPAdes_re-assembly_contigs.fa_assembly.RAST.CDS.1157_mRNA

3. CoA:apo-[acyl-carrier-protein] pantetheinephosphotransferase, EC 2.7.8.-, 2.7.8.7
   CoA + apo-ACP ⇌ Adenosine 3-5-bisphosphate + ACP  (cytosol)
   Genes: bin8_SPAdes_re-assembly_contigs.fa_assembly.RAST.CDS.1660 and bin8_SPAdes_re-assembly_contigs.fa_assembly.RAST.CDS.1660_mRNA